One subsystem of The Consensus Genome-Scale Metabolic Model of Yeast (hongzhonglu/digital_cell_course), a genome-scale metabolic model of Saccharomyces cerevisiae S288C: 4 reactions and 3 genes.

reaction | equation | compartment | EC | gene rule | PMID
aldehyde dehydrogenase (3-aminopropanal, NAD) | 3-aminopropanal + H2O + NAD → beta-alanine + 2 H+ + NADH | cytoplasm | 1.2.1.3 | HFD1 [YMR110C] or ALD3 [YMR169C] or ALD2 [YMR170C] | 12586697
beta-alanine:2-oxoglutarate aminotransferase | 2-oxoglutarate + beta-alanine ⇌ L-glutamate + 3-oxopropanoate | cytoplasm | 2.6.1.19, 2.6.1.55 | - | -
3-Oxopropanoate:NAD+ oxidoreductase (decarboxylating, CoA-acetylating) | coenzyme A + NAD + 3-oxopropanoate → acetyl-CoA + carbon dioxide + NADH | cytoplasm | 1.2.1.-, 1.2.1.18, 1.2.1.27 | - | -
3-Oxopropanoate:NADP+ oxidoreductase (decarboxylating, CoA-acetylating) | coenzyme A + NADP(+) + 3-oxopropanoate → acetyl-CoA + carbon dioxide + NADPH | cytoplasm | 1.2.1.-, 1.2.1.18 | - | -

Subsystem: Beta-alanine metabolism